Pathway: Biosynthesis of secondary metabolites - Methylorubrum sp. GM97 (part 2 of 2)
KEGG pathway metq01110
Organism: Methylorubrum sp. GM97 (Prokaryotes > Bacteria > Alphaproteobacteria > Methylorubrum)
Projected from a reference pathway through KEGG orthologs, so not all of it need apply to this organism.
Only part of this genome's gene assignments is listed here.

Further reactions:
  cis-beta-D-Glucosyl-2-hydroxycinnamate <=> cis-2-Hydroxycinnamate. cis-beta-D-Glucosyl-2-hydroxycinnamate + H2O <=> cis-2-Hydroxycinnamate + D-Glucose (R04998, EC 3.2.1.21). Catalysed by beta-glucosidase: MSPGM_24600.
  Acetaldehyde <=> Acetate. Acetaldehyde + NADP+ + H2O <=> Acetate + NADPH + H+ (R00711, EC 1.2.1.-). Catalysed by aldehyde dehydrogenase: MSPGM_33930.
  Malonyl-CoA <=> Dodecanoyl-[acyl-carrier protein]. Malonyl-CoA + Acetyl-CoA <=> Dodecanoyl-[acyl-carrier protein] (R11671). Catalysed by 3-oxoacyl-[acyl-carrier protein] reductase: MSPGM_02540, fabG (MSPGM_04480).
  L-Aspartate <=> Oxaloacetate. L-Aspartate + 2-Oxoglutarate <=> Oxaloacetate + L-Glutamate (R00355, EC 2.6.1.1). Catalysed by aspartate aminotransferase: aatA3.
  Oxaloacetate <=> Phosphoenolpyruvate. ATP + Oxaloacetate <=> ADP + Phosphoenolpyruvate + CO2 (R00341, EC 4.1.1.49). Catalysed by phosphoenolpyruvate carboxykinase (ATP): pckA (MSPGM_15720).
  Pyruvate <=> Phosphoenolpyruvate. ATP + Pyruvate <=> ADP + Phosphoenolpyruvate (R00200, EC 2.7.1.40). Catalysed by pyruvate kinase: pykA (MSPGM_26990).
  Pyruvate <=> Acetyl-CoA. Pyruvate + CoA + NAD+ <=> Acetyl-CoA + CO2 + NADH + H+ (R00209, EC 1.2.1.104). Catalysed by pyruvate dehydrogenase E1 component subunit alpha: pdhA (MSPGM_27420); pyruvate dehydrogenase E1 component subunit beta: pdhB3 (MSPGM_27430); dihydrolipoyl dehydrogenase: lpdA, MSPGM_40800; pyruvate dehydrogenase E2 component (dihydrolipoyllysine-residue acetyltransferase): MSPGM_27450.
  L-Tyrosine <=> 3-(4-Hydroxyphenyl)pyruvate. L-Tyrosine + 2-Oxoglutarate <=> 3-(4-Hydroxyphenyl)pyruvate + L-Glutamate (R00734, EC 2.6.1.1, 2.6.1.9). Catalysed by aspartate aminotransferase: aatA3; histidinol-phosphate aminotransferase: hisC.
  Geranylgeranyl diphosphate <=> Phytyl diphosphate. Geranylgeranyl diphosphate + 3 H+ + 3 NADPH <=> Phytyl diphosphate + 3 NADP+ (R02063, EC 1.3.1.83). Catalysed by geranylgeranyl diphosphate/geranylgeranyl-bacteriochlorophyllide a reductase: bchP (MSPGM_49470).
  Chloroxanthin <=> 3,4-Dihydrospheroidene. Chloroxanthin + S-Adenosyl-L-methionine <=> 3,4-Dihydrospheroidene + S-Adenosyl-L-homocysteine (R07533, EC 2.1.1.210). Catalysed by demethylspheroidene O-methyltransferase: MSPGM_26830.
  Demethylspheroidene <=> Spheroidene. Demethylspheroidene + S-Adenosyl-L-methionine <=> Spheroidene + S-Adenosyl-L-homocysteine (R07535, EC 2.1.1.210). Catalysed by demethylspheroidene O-methyltransferase: MSPGM_26830.
  Dimethylallyl diphosphate <=> tRNA containing 6-isopentenyladenosine. Dimethylallyl diphosphate + tRNA adenine <=> Diphosphate + tRNA containing 6-isopentenyladenosine (R01122, EC 2.5.1.75). Catalysed by tRNA dimethylallyltransferase: miaA (MSPGM_26050).
  Dimethylallyl diphosphate <=> 1-Hydroxy-2-methyl-2-butenyl 4-diphosphate. Dimethylallyl diphosphate + 2 Oxidized ferredoxin + H2O <=> 1-Hydroxy-2-methyl-2-butenyl 4-diphosphate + 2 Reduced ferredoxin + 2 H+ (R08210, EC 1.17.7.4). Catalysed by 4-hydroxy-3-methylbut-2-en-1-yl diphosphate reductase: ispH1.
  2-Oxoglutarate <=> Succinyl-CoA. 2-Oxoglutarate + CoA + NAD+ <=> Succinyl-CoA + CO2 + NADH + H+ (R08549, EC 1.2.1.105). Catalysed by 2-oxoglutarate dehydrogenase E1 component: sucA (MSPGM_15790); dihydrolipoyl dehydrogenase: lpdA, MSPGM_40800; 2-oxoglutarate dehydrogenase E2 component (dihydrolipoamide succinyltransferase): sucB (MSPGM_15800).
  L-Glutamate <=> 2-Oxoglutarate. 2 L-Glutamate + NADP+ <=> L-Glutamine + 2-Oxoglutarate + NADPH + H+ (R00114, EC 1.4.1.13). Catalysed by glutamate synthase (NADPH) large chain: gltB_2 (MSPGM_32280); glutamate synthase (NADPH) small chain: gltD (MSPGM_32290).
  L-Glutamate <=> L-Glutamyl 5-phosphate. ATP + L-Glutamate <=> ADP + L-Glutamyl 5-phosphate (R00239, EC 2.7.2.11). Catalysed by glutamate 5-kinase: proB (MSPGM_28260).
  N-Acetyl-L-glutamate <=> N-Acetyl-L-glutamate 5-phosphate. ATP + N-Acetyl-L-glutamate <=> ADP + N-Acetyl-L-glutamate 5-phosphate (R02649, EC 2.7.2.8). Catalysed by acetylglutamate kinase: argB (MSPGM_23250).
  Uroporphyrinogen I <=> Coproporphyrinogen I. Uroporphyrinogen I <=> Coproporphyrinogen I + 4 CO2 (R04972, EC 4.1.1.37). Catalysed by uroporphyrinogen decarboxylase: hemE.
  Protoporphyrin <=> Magnesium protoporphyrin. ATP + Protoporphyrin + Magnesium cation + H2O <=> ADP + Orthophosphate + Magnesium protoporphyrin + 2 H+ (R03877, EC 6.6.1.1). Catalysed by magnesium chelatase subunit H: bchH (MSPGM_49390).
  Magnesium protoporphyrin <=> Magnesium protoporphyrin monomethyl ester. S-Adenosyl-L-methionine + Magnesium protoporphyrin <=> S-Adenosyl-L-homocysteine + Magnesium protoporphyrin monomethyl ester (R04237, EC 2.1.1.11). Catalysed by magnesium-protoporphyrin O-methyltransferase: MSPGM_49370.
  Magnesium protoporphyrin monomethyl ester <=> 13(1)-Hydroxy-magnesium-protoporphyrin IX 13-monomethyl ester. Magnesium protoporphyrin monomethyl ester + NADPH + H+ + Oxygen <=> 13(1)-Hydroxy-magnesium-protoporphyrin IX 13-monomethyl ester + NADP+ + H2O (R06265, EC 1.14.13.81). Catalysed by magnesium-protoporphyrin IX monomethyl ester (oxidative) cyclase: acsF (MSPGM_49310).
  13(1)-Hydroxy-magnesium-protoporphyrin IX 13-monomethyl ester <=> 13(1)-Oxo-magnesium-protoporphyrin IX 13-monomethyl ester. 13(1)-Hydroxy-magnesium-protoporphyrin IX 13-monomethyl ester + NADPH + H+ + Oxygen <=> 13(1)-Oxo-magnesium-protoporphyrin IX 13-monomethyl ester + NADP+ + 2 H2O (R06266, EC 1.14.13.81). Catalysed by magnesium-protoporphyrin IX monomethyl ester (oxidative) cyclase: acsF.
  13(1)-Oxo-magnesium-protoporphyrin IX 13-monomethyl ester <=> Divinylprotochlorophyllide. 13(1)-Oxo-magnesium-protoporphyrin IX 13-monomethyl ester + NADPH + H+ + Oxygen <=> Divinylprotochlorophyllide + NADP+ + 2 H2O (R06267, EC 1.14.13.81). Catalysed by magnesium-protoporphyrin IX monomethyl ester (oxidative) cyclase: acsF.
  Heme O <=> Heme A. Heme O + H2O + 2 Acceptor <=> Heme A + 2 Reduced acceptor (R07412, EC 1.17.99.9). Catalysed by heme a synthase: ctaA (MSPGM_15390).
  3-Phospho-D-glycerate <=> 3-Phospho-D-glyceroyl phosphate. ATP + 3-Phospho-D-glycerate <=> ADP + 3-Phospho-D-glyceroyl phosphate (R01512, EC 2.7.2.3). Catalysed by phosphoglycerate kinase: pgk (MSPGM_23500).
  L-Serine <=> Pyruvate. L-Serine <=> Pyruvate + Ammonia (R00220, EC 4.3.1.17, 4.3.1.19). Catalysed by L-serine dehydratase: sdaA (MSPGM_37280); threonine dehydratase: ilvA1 (MSPGM_29930).
  L-Serine <=> O-Phospho-L-serine. O-Phospho-L-serine + H2O <=> L-Serine + Orthophosphate (R00582, EC 3.1.3.3). Catalysed by phosphoserine phosphatase: serB (MSPGM_26060).
  O-Phospho-L-serine <=> 3-Phosphonooxypyruvate. O-Phospho-L-serine + 2-Oxoglutarate <=> 3-Phosphonooxypyruvate + L-Glutamate (R04173, EC 2.6.1.52). Catalysed by phosphoserine aminotransferase: serC (MSPGM_05540).
  L-Cystathionine <=> L-Homocysteine. L-Cystathionine + H2O <=> L-Homocysteine + Ammonia + Pyruvate (R01286, EC 4.4.1.13). Catalysed by cysteine-S-conjugate beta-lyase: metC (MSPGM_42560).
  L-Homocysteine <=> L-Methionine. 5-Methyltetrahydrofolate + L-Homocysteine <=> Tetrahydrofolate + L-Methionine (R00946, EC 2.1.1.13). Catalysed by 5-methyltetrahydrofolate--homocysteine methyltransferase: metH (MSPGM_15330).
  2-Oxo-5-methylthiopentanoic acid <=> Homomethionine. 2-Oxo-5-methylthiopentanoic acid + L-Amino acid <=> Homomethionine + 2-Oxo acid (R08622, EC 2.6.1.-). Catalysed by branched-chain amino acid aminotransferase: MSPGM_25360.
  2-Phospho-D-glycerate <=> Phosphoenolpyruvate. 2-Phospho-D-glycerate <=> Phosphoenolpyruvate + H2O (R00658, EC 4.2.1.11). Catalysed by enolase 1/2/3: eno (MSPGM_27400).
  2-Phospho-D-glycerate <=> 3-Phospho-D-glycerate (R01518, EC 5.4.2.11). Catalysed by 2,3-bisphosphoglycerate-dependent phosphoglycerate mutase: gpmA_1 (MSPGM_12430), gpmA_2 (MSPGM_16440), gpmA_3 (MSPGM_24520).
  Ammonia <=> L-Glutamine. L-Glutamine + H2O <=> L-Glutamate + Ammonia (R00256, EC 3.5.1.2, 6.3.5.5). Catalysed by carbamoyl-phosphate synthase large subunit: carB; carbamoyl-phosphate synthase small subunit: carA; phosphoribosylformylglycinamidine synthase subunit PurQ / glutaminase: purQ (MSPGM_04940).
  L-Proline <=> (S)-1-Pyrroline-5-carboxylate. L-Proline + NAD+ <=> (S)-1-Pyrroline-5-carboxylate + NADH + H+ (R01248, EC 1.5.1.2). Catalysed by pyrroline-5-carboxylate reductase: proC (MSPGM_37560).
  L-Proline <=> (S)-1-Pyrroline-5-carboxylate. L-Proline + NADP+ <=> (S)-1-Pyrroline-5-carboxylate + NADPH + H+ (R01251, EC 1.5.1.2). Catalysed by pyrroline-5-carboxylate reductase: proC.
  L-Proline <=> (S)-1-Pyrroline-5-carboxylate. L-Proline + Quinone <=> (S)-1-Pyrroline-5-carboxylate + Hydroquinone (R01253, EC 1.5.5.2). Catalysed by RHH-type transcriptional regulator, proline utilization regulon repressor / proline dehydrogenase / delta 1-pyrroline-5-carboxylate dehydrogenase: putA (MSPGM_02810).
  ATP + Glycerol <=> ADP + sn-Glycerol 3-phosphate (R00847, EC 2.7.1.30). Catalysed by glycerol kinase: glpK (MSPGM_40650).
  ATP + Glycerone <=> ADP + Glycerone phosphate (R01011, EC 2.7.1.29). Catalysed by glycerone kinase: MSPGM_08780.
  CDP-diacylglycerol <=> Phosphatidylserine. CDP-diacylglycerol + L-Serine <=> CMP + Phosphatidylserine (R01800, EC 2.7.8.8). Catalysed by CDP-diacylglycerol---serine O-phosphatidyltransferase: pssA (MSPGM_48610).
  Phosphatidylserine <=> Phosphatidylethanolamine. Phosphatidylserine <=> Phosphatidylethanolamine + CO2 (R02055, EC 4.1.1.65). Catalysed by phosphatidylserine decarboxylase: psd (MSPGM_48620).
  ADP <=> ATP. ATP + NDP <=> ADP + Nucleoside triphosphate (R00331, EC 2.7.4.6). Catalysed by nucleoside-diphosphate kinase: ndk (MSPGM_19920).
  L-Glutamate 5-semialdehyde <=> L-Glutamyl 5-phosphate. L-Glutamate 5-semialdehyde + Orthophosphate + NADP+ <=> L-Glutamyl 5-phosphate + NADPH + H+ (R03313, EC 1.2.1.41). Catalysed by glutamate-5-semialdehyde dehydrogenase: proA (MSPGM_28270).
  N-Acetyl-L-glutamate 5-semialdehyde <=> N-Acetyl-L-glutamate 5-phosphate. N-Acetyl-L-glutamate 5-semialdehyde + Orthophosphate + NADP+ <=> N-Acetyl-L-glutamate 5-phosphate + NADPH + H+ (R03443, EC 1.2.1.38). Catalysed by N-acetyl-gamma-glutamyl-phosphate reductase: argC (MSPGM_45920).
  L-Ornithine <=> Putrescine. L-Ornithine <=> Putrescine + CO2 (R00670, EC 4.1.1.17). Catalysed by ornithine decarboxylase: speF (MSPGM_20250).
  sn-Glycerol 3-phosphate <=> Glycerone phosphate. sn-Glycerol 3-phosphate + NAD+ <=> Glycerone phosphate + NADH + H+ (R00842, EC 1.1.1.94). Catalysed by glycerol-3-phosphate dehydrogenase (NAD(P)+): gpsA (MSPGM_06240).
  sn-Glycerol 3-phosphate <=> Glycerone phosphate. sn-Glycerol 3-phosphate + NADP+ <=> Glycerone phosphate + NADPH + H+ (R00844, EC 1.1.1.94). Catalysed by glycerol-3-phosphate dehydrogenase (NAD(P)+): gpsA.
  sn-Glycerol 3-phosphate <=> Glycerone phosphate. sn-Glycerol 3-phosphate + FAD <=> Glycerone phosphate + FADH2 (R00848, EC 1.1.5.3). Catalysed by glycerol-3-phosphate dehydrogenase: glpD (MSPGM_49160).
  sn-Glycerol 3-phosphate <=> 1-Acyl-sn-glycerol 3-phosphate. Acyl phosphate + sn-Glycerol 3-phosphate <=> 1-Acyl-sn-glycerol 3-phosphate + Orthophosphate (R12241, EC 2.3.1.275). Catalysed by acyl phosphate:glycerol-3-phosphate acyltransferase: plsY (MSPGM_32780).
  D-Ribulose 5-phosphate <=> D-Xylulose 5-phosphate (R01529, EC 5.1.3.1). Catalysed by ribulose-phosphate 3-epimerase: rpe (MSPGM_08380).
  2-Polyprenyl-6-methoxy-1,4-benzoquinone <=> 2-Polyprenyl-3-methyl-6-methoxy-1,4-benzoquinone. 2-Polyprenyl-6-methoxy-1,4-benzoquinone + S-Adenosyl-L-methionine <=> 2-Polyprenyl-3-methyl-6-methoxy-1,4-benzoquinone + S-Adenosyl-L-homocysteine (R08774). Catalysed by demethylmenaquinone methyltransferase / 2-methoxy-6-polyprenyl-1,4-benzoquinol methylase: ubiE.
  D-Glyceraldehyde 3-phosphate <=> Glycerone phosphate (R01015, EC 5.3.1.1). Catalysed by triosephosphate isomerase (TIM): tpiA (MSPGM_47890).
  D-Ribose 5-phosphate <=> 5-Phospho-alpha-D-ribose 1-diphosphate. ATP + D-Ribose 5-phosphate <=> AMP + 5-Phospho-alpha-D-ribose 1-diphosphate (R01049, EC 2.7.6.1). Catalysed by ribose-phosphate pyrophosphokinase: prs (MSPGM_38630).
  D-Ribose 5-phosphate <=> D-Ribulose 5-phosphate (R01056, EC 5.3.1.6). Catalysed by ribose 5-phosphate isomerase A: rpiA (MSPGM_22780).
  D-Fructose 6-phosphate <=> D-Fructose 1,6-bisphosphate. D-Fructose 1,6-bisphosphate + H2O <=> D-Fructose 6-phosphate + Orthophosphate (R00762, EC 3.1.3.11). Catalysed by fructose-1,6-bisphosphatase I: fbp (MSPGM_08270).
  2-Oxoadipate <=> Glutaryl-CoA. 2-Oxoadipate + CoA + NAD+ <=> Glutaryl-CoA + CO2 + NADH + H+ (R01933, EC 1.2.1.-). Catalysed by dihydrolipoyl dehydrogenase: lpdA, MSPGM_40800; 2-oxoglutarate dehydrogenase E2 component (dihydrolipoamide succinyltransferase): sucB.
  Indole <=> L-Tryptophan. L-Serine + Indole <=> L-Tryptophan + H2O (R00674, EC 4.2.1.20). Catalysed by tryptophan synthase alpha chain: trpA.
  Urea-1-carboxylate <=> CO2. Urea-1-carboxylate + H2O <=> 2 CO2 + 2 Ammonia (R00005, EC 3.5.1.54). Catalysed by allophanate hydrolase: MSPGM_09700.
  Propanoyl-CoA <=> (S)-Methylmalonyl-CoA. ATP + Propanoyl-CoA + HCO3- <=> ADP + Orthophosphate + (S)-Methylmalonyl-CoA (R01859, EC 6.4.1.3). Catalysed by propionyl-CoA carboxylase alpha subunit: pccA (MSPGM_29580); propionyl-CoA carboxylase beta subunit: MSPGM_02440.
  Prephenate <=> 3-(4-Hydroxyphenyl)pyruvate. Prephenate + NAD+ <=> 3-(4-Hydroxyphenyl)pyruvate + CO2 + NADH + H+ (R01728, EC 1.3.1.12). Catalysed by cyclohexadieny/prephenate dehydrogenase: tyrC.
  Isocitrate <=> Oxalosuccinate. Isocitrate + NADP+ <=> Oxalosuccinate + NADPH + H+ (R01899, EC 1.1.1.42). Catalysed by isocitrate dehydrogenase: icdA (MSPGM_31030).
  Oxalosuccinate <=> 2-Oxoglutarate. Oxalosuccinate <=> 2-Oxoglutarate + CO2 (R00268, EC 1.1.1.42). Catalysed by isocitrate dehydrogenase: icdA.
  (S)-Malate <=> Oxaloacetate. (S)-Malate + Quinone <=> Oxaloacetate + Hydroquinone (R00361, EC 1.1.5.4). Catalysed by malate dehydrogenase (quinone): mqo (MSPGM_14380).
  (S)-Malate <=> Fumarate. (S)-Malate <=> Fumarate + H2O (R01082, EC 4.2.1.2). Catalysed by fumarate hydratase, class II: fumC2 (MSPGM_13740), MSPGM_26150.
  D-Glucose 1-phosphate <=> alpha-D-Glucose 6-phosphate (R00959, EC 5.4.2.2). Catalysed by phosphomannomutase / phosphoglucomutase: manB.
  beta-D-Glucose 6-phosphate <=> D-Glucono-1,5-lactone 6-phosphate. beta-D-Glucose 6-phosphate + NADP+ <=> D-Glucono-1,5-lactone 6-phosphate + NADPH + H+ (R02736, EC 1.1.1.363, 1.1.1.49). Catalysed by glucose-6-phosphate 1-dehydrogenase: zwf_1 (MSPGM_04360), zwf_2 (MSPGM_14450), zwf-2 (MSPGM_24690).
  D-Glucono-1,5-lactone 6-phosphate <=> 6-Phospho-D-gluconate. D-Glucono-1,5-lactone 6-phosphate + H2O <=> 6-Phospho-D-gluconate (R02035, EC 3.1.1.31). Catalysed by 6-phosphogluconolactonase: MSPGM_49520.
  beta-D-Glucose 6-phosphate <=> D-Glucono-1,5-lactone 6-phosphate. beta-D-Glucose 6-phosphate + NAD+ <=> D-Glucono-1,5-lactone 6-phosphate + NADH + H+ (R10907, EC 1.1.1.363). Catalysed by glucose-6-phosphate 1-dehydrogenase: zwf_1, zwf_2, zwf-2.
  D-Glucose 1-phosphate <=> D-Glucose 6-phosphate (R08639, EC 5.4.2.2). Catalysed by phosphomannomutase / phosphoglucomutase: manB.
  D-Glucose 6-phosphate <=> D-Glucose. ATP + D-Glucose <=> ADP + D-Glucose 6-phosphate (R00299, EC 2.7.1.2). Catalysed by glucokinase: glk (MSPGM_45140).
  D-Glucose 6-phosphate <=> 1D-myo-Inositol 3-phosphate (R07324, EC 5.5.1.4). Catalysed by myo-inositol-1-phosphate synthase: MSPGM_26300.
  Starch <=> D-Glucose 1-phosphate. Starch + Orthophosphate <=> Amylose + D-Glucose 1-phosphate (R02111, EC 2.4.1.1). Catalysed by glycogen phosphorylase: glgP (MSPGM_20080).
  1-Hydroxy-1,2-dihydrolycopene <=> 3,4-Dihydroanhydrorhodovibrin. 1-Hydroxy-1,2-dihydrolycopene + S-Adenosyl-L-methionine <=> 3,4-Dihydroanhydrorhodovibrin + S-Adenosyl-L-homocysteine (R07527, EC 2.1.1.210). Catalysed by demethylspheroidene O-methyltransferase: MSPGM_26830.
  3',4'-Dihydrorhodovibrin <=> 3,4,3',4'-Tetrahydrospirilloxanthin. 3',4'-Dihydrorhodovibrin + S-Adenosyl-L-methionine <=> 3,4,3',4'-Tetrahydrospirilloxanthin + S-Adenosyl-L-homocysteine (R07529, EC 2.1.1.210). Catalysed by demethylspheroidene O-methyltransferase: MSPGM_26830.
  L-Homoserine <=> O-Succinyl-L-homoserine. Succinyl-CoA + L-Homoserine <=> CoA + O-Succinyl-L-homoserine (R01777, EC 2.3.1.46). Catalysed by homoserine O-acetyltransferase/O-succinyltransferase: MSPGM_33430.
  O-Succinyl-L-homoserine <=> Succinate + L-Cystathionine. O-Succinyl-L-homoserine + L-Cysteine <=> L-Cystathionine + Succinate (R03260, EC 2.5.1.48). Catalysed by cystathionine gamma-synthase: metB (MSPGM_28150).
  Succinate <=> Succinyl-CoA. ATP + Succinate + CoA <=> ADP + Orthophosphate + Succinyl-CoA (R00405, EC 6.2.1.5). Catalysed by succinyl-CoA synthetase alpha subunit: sucD (MSPGM_15780); succinyl-CoA synthetase beta subunit: sucC_1 (MSPGM_15770).
  Succinate <=> Fumarate. Quinone + Succinate <=> Hydroquinone + Fumarate (R02164, EC 1.3.5.1). Catalysed by succinate dehydrogenase flavoprotein subunit: sdhA (MSPGM_35810); succinate dehydrogenase iron-sulfur subunit: sdhB (MSPGM_35830); succinate dehydrogenase cytochrome b subunit: sdhC (MSPGM_35790).
  L-Threonine <=> 2-Oxobutanoate. L-Threonine <=> 2-Oxobutanoate + Ammonia (R00996, EC 4.3.1.19). Catalysed by threonine dehydratase: ilvA1.
  Fe-coproporphyrin III <=> Coproporphyrin III. Fe-coproporphyrin III + 2 H+ <=> Coproporphyrin III + Fe2+ (R11329, EC 4.99.1.9). Catalysed by protoporphyrin/coproporphyrin ferrochelatase: hemH.
  AMP <=> ADP. ATP + AMP <=> 2 ADP (R00127, EC 2.7.4.3). Catalysed by adenylate kinase: adk (MSPGM_21620).
  IMP <=> 1-(5'-Phosphoribosyl)-5-formamido-4-imidazolecarboxamide. IMP + H2O <=> 1-(5'-Phosphoribosyl)-5-formamido-4-imidazolecarboxamide (R01127, EC 3.5.4.10). Catalysed by phosphoribosylaminoimidazolecarboxamide formyltransferase / IMP cyclohydrolase: purH (MSPGM_25140).
  IMP <=> Xanthosine 5'-phosphate. IMP + NAD+ + H2O <=> Xanthosine 5'-phosphate + NADH + H+ (R01130, EC 1.1.1.205). Catalysed by IMP dehydrogenase: guaB (MSPGM_29000).
  Xanthosine 5'-phosphate <=> Xanthosine. Xanthosine 5'-phosphate + H2O <=> Xanthosine + Orthophosphate (R02719, EC 3.1.3.5). Catalysed by 5'/3'-nucleotidase: surE (MSPGM_42350).
  Xanthosine <=> Xanthine. Xanthosine + Orthophosphate <=> Xanthine + alpha-D-Ribose 1-phosphate (R02297, EC 2.4.2.1). Catalysed by purine-nucleoside phosphorylase: deoD (MSPGM_29250).
  L-Asparagine <=> L-Aspartate. L-Asparagine + H2O <=> L-Aspartate + Ammonia (R00485, EC 3.5.1.1). Catalysed by L-asparaginase: ansA (MSPGM_07450).
  Sulfate <=> Adenylyl sulfate. ATP + Sulfate <=> Diphosphate + Adenylyl sulfate (R00529, EC 2.7.7.4). Catalysed by sulfate adenylyltransferase subunit 2: cysD_1 (MSPGM_22130).
  L-Asparagine <=> L-Aspartate. ATP + L-Aspartate + L-Glutamine + H2O <=> AMP + Diphosphate + L-Asparagine + L-Glutamate (R00578, EC 6.3.5.4). Catalysed by asparagine synthase (glutamine-hydrolysing): asnB (MSPGM_49920).
  5-Phosphoribosylamine <=> 5-Phospho-alpha-D-ribose 1-diphosphate. 5-Phosphoribosylamine + Diphosphate + L-Glutamate <=> L-Glutamine + 5-Phospho-alpha-D-ribose 1-diphosphate + H2O (R01072, EC 2.4.2.14). Catalysed by amidophosphoribosyltransferase: purF (MSPGM_39260).
  L-Leucine <=> 4-Methyl-2-oxopentanoate. L-Leucine + 2-Oxoglutarate <=> 4-Methyl-2-oxopentanoate + L-Glutamate (R01090, EC 2.6.1.42). Catalysed by branched-chain amino acid aminotransferase: MSPGM_25360.
  Butanoyl-CoA <=> Crotonoyl-CoA. Butanoyl-CoA + FAD <=> FADH2 + Crotonoyl-CoA (R01175, EC 1.3.8.7). Catalysed by acyl-CoA dehydrogenase: acd_3 (MSPGM_47220).
  beta-D-Glucose <=> beta-D-Glucose 6-phosphate. ATP + beta-D-Glucose <=> ADP + beta-D-Glucose 6-phosphate (R01600, EC 2.7.1.2). Catalysed by glucokinase: glk.
  Apo-[acyl-carrier protein] <=> Acyl-carrier protein. CoA + Apo-[acyl-carrier protein] <=> Adenosine 3',5'-bisphosphate + Acyl-carrier protein (R01625, EC 2.7.8.7). Catalysed by holo-[acyl-carrier protein] synthase: acpS (MSPGM_22520).
  alpha-D-Glucose <=> alpha-D-Glucose 6-phosphate. ATP + alpha-D-Glucose <=> ADP + alpha-D-Glucose 6-phosphate (R01786, EC 2.7.1.2). Catalysed by glucokinase: glk.
  (S)-3-Hydroxybutanoyl-CoA <=> Acetoacetyl-CoA. (S)-3-Hydroxybutanoyl-CoA + NAD+ <=> Acetoacetyl-CoA + NADH + H+ (R01975, EC 1.1.1.35). Catalysed by 3-hydroxyacyl-CoA dehydrogenase / enoyl-CoA hydratase / 3-hydroxybutyryl-CoA epimerase: fadB_1 (MSPGM_32020).
  N-Acetylornithine <=> N-Acetyl-L-glutamate 5-semialdehyde. N-Acetylornithine + 2-Oxoglutarate <=> N-Acetyl-L-glutamate 5-semialdehyde + L-Glutamate (R02283, EC 2.6.1.11). Catalysed by acetylornithine/N-succinyldiaminopimelate aminotransferase: argD (MSPGM_40740).
  Prunasin <=> Mandelonitrile. Prunasin + H2O <=> Mandelonitrile + D-Glucose (R02558, EC 3.2.1.21). Catalysed by beta-glucosidase: MSPGM_24600.
  Prunasin <=> Amygdalin. Prunasin + D-Glucose <=> Amygdalin + H2O (R02985, EC 3.2.1.21). Catalysed by beta-glucosidase: MSPGM_24600.
  (S)-3-Hydroxybutanoyl-CoA <=> Crotonoyl-CoA. (S)-3-Hydroxybutanoyl-CoA <=> Crotonoyl-CoA + H2O (R03026, EC 4.2.1.17). Catalysed by 3-hydroxyacyl-CoA dehydrogenase / enoyl-CoA hydratase / 3-hydroxybutyryl-CoA epimerase: fadB_1.
  (S)-2-Methylbutanoyl-CoA <=> 2-Methylbut-2-enoyl-CoA. (S)-2-Methylbutanoyl-CoA + Acceptor <=> 2-Methylbut-2-enoyl-CoA + Reduced acceptor (R03172, EC 1.3.8.7). Catalysed by acyl-CoA dehydrogenase: acd_3.
  5-Phosphoribosylamine <=> 5'-Phosphoribosylglycinamide. ATP + 5-Phosphoribosylamine + Glycine <=> ADP + Orthophosphate + 5'-Phosphoribosylglycinamide (R04144, EC 6.3.4.13). Catalysed by phosphoribosylamine---glycine ligase: purD (MSPGM_38570).
  5'-Phosphoribosylglycinamide <=> 5'-Phosphoribosyl-N-formylglycinamide. 10-Formyltetrahydrofolate + 5'-Phosphoribosylglycinamide <=> Tetrahydrofolate + 5'-Phosphoribosyl-N-formylglycinamide (R04325, EC 2.1.2.2). Catalysed by phosphoribosylglycinamide formyltransferase 1: purN (MSPGM_20420).
  5'-Phosphoribosyl-N-formylglycinamide <=> 2-(Formamido)-N1-(5'-phosphoribosyl)acetamidine. ATP + 5'-Phosphoribosyl-N-formylglycinamide + L-Glutamine + H2O <=> ADP + Orthophosphate + 2-(Formamido)-N1-(5'-phosphoribosyl)acetamidine + L-Glutamate (R04463, EC 6.3.5.3). Catalysed by phosphoribosylformylglycinamidine synthase subunit PurS: purS (MSPGM_04930); phosphoribosylformylglycinamidine synthase subunit PurQ / glutaminase: purQ; phosphoribosylformylglycinamidine synthase subunit PurL: purL (MSPGM_00100).
  2-(Formamido)-N1-(5'-phosphoribosyl)acetamidine <=> Aminoimidazole ribotide. ATP + 2-(Formamido)-N1-(5'-phosphoribosyl)acetamidine <=> ADP + Orthophosphate + Aminoimidazole ribotide (R04208, EC 6.3.3.1). Catalysed by phosphoribosylformylglycinamidine cyclo-ligase: purM (MSPGM_20430).
  Aminoimidazole ribotide <=> 5-Carboxyamino-1-(5-phospho-D-ribosyl)imidazole. ATP + Aminoimidazole ribotide + HCO3- <=> ADP + Orthophosphate + 5-Carboxyamino-1-(5-phospho-D-ribosyl)imidazole (R07404, EC 6.3.4.18). Catalysed by 5-(carboxyamino)imidazole ribonucleotide synthase: purK (MSPGM_19430).
  5-Carboxyamino-1-(5-phospho-D-ribosyl)imidazole <=> 1-(5-Phospho-D-ribosyl)-5-amino-4-imidazolecarboxylate (R07405, EC 5.4.99.18). Catalysed by 5-(carboxyamino)imidazole ribonucleotide mutase: purE (MSPGM_19420).
  1-(5-Phospho-D-ribosyl)-5-amino-4-imidazolecarboxylate <=> 1-(5'-Phosphoribosyl)-5-amino-4-(N-succinocarboxamide)-imidazole. ATP + 1-(5-Phospho-D-ribosyl)-5-amino-4-imidazolecarboxylate + L-Aspartate <=> ADP + Orthophosphate + 1-(5'-Phosphoribosyl)-5-amino-4-(N-succinocarboxamide)-imidazole (R04591, EC 6.3.2.6). Catalysed by phosphoribosylaminoimidazole-succinocarboxamide synthase: purC1 (MSPGM_04820).
  1-(5'-Phosphoribosyl)-5-amino-4-(N-succinocarboxamide)-imidazole <=> 1-(5'-Phosphoribosyl)-5-amino-4-imidazolecarboxamide. 1-(5'-Phosphoribosyl)-5-amino-4-(N-succinocarboxamide)-imidazole <=> Fumarate + 1-(5'-Phosphoribosyl)-5-amino-4-imidazolecarboxamide (R04559, EC 4.3.2.2). Catalysed by adenylosuccinate lyase: purB (MSPGM_08430).
  1-(5'-Phosphoribosyl)-5-amino-4-imidazolecarboxamide <=> 1-(5'-Phosphoribosyl)-5-formamido-4-imidazolecarboxamide. 10-Formyltetrahydrofolate + 1-(5'-Phosphoribosyl)-5-amino-4-imidazolecarboxamide <=> Tetrahydrofolate + 1-(5'-Phosphoribosyl)-5-formamido-4-imidazolecarboxamide (R04560, EC 2.1.2.3). Catalysed by phosphoribosylaminoimidazolecarboxamide formyltransferase / IMP cyclohydrolase: purH.
  (2S,3S)-3-Hydroxy-2-methylbutanoyl-CoA <=> 2-Methylacetoacetyl-CoA. (2S,3S)-3-Hydroxy-2-methylbutanoyl-CoA + NAD+ <=> 2-Methylacetoacetyl-CoA + NADH + H+ (R04203, EC 1.1.1.35). Catalysed by 3-hydroxyacyl-CoA dehydrogenase / enoyl-CoA hydratase / 3-hydroxybutyryl-CoA epimerase: fadB_1.
  (2S,3S)-3-Hydroxy-2-methylbutanoyl-CoA <=> 2-Methylbut-2-enoyl-CoA. (2S,3S)-3-Hydroxy-2-methylbutanoyl-CoA <=> 2-Methylbut-2-enoyl-CoA + H2O (R04204, EC 4.2.1.17). Catalysed by 3-hydroxyacyl-CoA dehydrogenase / enoyl-CoA hydratase / 3-hydroxybutyryl-CoA epimerase: fadB_1.
  2-Octaprenyl-6-methoxy-1,4-benzoquinone <=> 2-Octaprenyl-3-methyl-6-methoxy-1,4-benzoquinone. 2-Octaprenyl-6-methoxy-1,4-benzoquinone + S-Adenosyl-L-methionine <=> 2-Octaprenyl-3-methyl-6-methoxy-1,4-benzoquinone + S-Adenosyl-L-homocysteine (R04990). Catalysed by demethylmenaquinone methyltransferase / 2-methoxy-6-polyprenyl-1,4-benzoquinol methylase: ubiE.
  2-Octaprenyl-3-methyl-5-hydroxy-6-methoxy-1,4-benzoquinone <=> Ubiquinone-8. 2-Octaprenyl-3-methyl-5-hydroxy-6-methoxy-1,4-benzoquinone + S-Adenosyl-L-methionine <=> Ubiquinone-8 + S-Adenosyl-L-homocysteine (R05614, EC 2.1.1.64). Catalysed by 2-polyprenyl-6-hydroxyphenyl methylase / 3-demethylubiquinone-9 3-methyltransferase: ubiG.
  Chlorophyllide <=> Protochlorophyllide. Chlorophyllide + Oxidized ferredoxin + 2 ADP + 2 Orthophosphate <=> Protochlorophyllide + Reduced ferredoxin + 2 ATP + 2 H2O (R06282, EC 1.3.7.7). Catalysed by light-independent protochlorophyllide reductase subunit L: bchL (MSPGM_49380); light-independent protochlorophyllide reductase subunit N: bchN (MSPGM_49410); light-independent protochlorophyllide reductase subunit B: bchB (MSPGM_49400).
  Chlorophyllide <=> 3-Vinylbacteriochlorophyllide a. Chlorophyllide + 2 Reduced ferredoxin + ATP + H2O + 2 H+ <=> 3-Vinylbacteriochlorophyllide a + 2 Oxidized ferredoxin + ADP + Orthophosphate (R09053, EC 1.3.7.15). Catalysed by 3,8-divinyl chlorophyllide a/chlorophyllide a reductase subunit Y: bchY (MSPGM_26860).
  3-Vinylbacteriochlorophyllide a <=> 3-Hydroxyethylbacteriochlorophyllide a. 3-Vinylbacteriochlorophyllide a + H2O <=> 3-Hydroxyethylbacteriochlorophyllide a (R09054, EC 4.2.1.165). Catalysed by 3-vinyl bacteriochlorophyllide hydratase: bchF (MSPGM_49420).
  Chlorophyllide <=> 3-Hydroxyethylchlorophyllide a. Chlorophyllide + H2O <=> 3-Hydroxyethylchlorophyllide a (R09059, EC 4.2.1.165). Catalysed by 3-vinyl bacteriochlorophyllide hydratase: bchF.
  3-Hydroxyethylchlorophyllide a <=> 3-Hydroxyethylbacteriochlorophyllide a. 3-Hydroxyethylchlorophyllide a + 2 Reduced ferredoxin + ATP + H2O + 2 H+ <=> 3-Hydroxyethylbacteriochlorophyllide a + 2 Oxidized ferredoxin + ADP + Orthophosphate (R09060, EC 1.3.7.15). Catalysed by 3,8-divinyl chlorophyllide a/chlorophyllide a reductase subunit Y: bchY.
  Diplopterol <=> Squalene. Squalene + H2O <=> Diplopterol (R07323, EC 4.2.1.129). Catalysed by squalene-hopene/tetraprenyl-beta-curcumene cyclase: shc (MSPGM_19230).
  Ethanol <=> Acetaldehyde. Ethanol + 2 Ferricytochrome cL <=> Acetaldehyde + 2 Ferrocytochrome cL + 2 H+ (R09127, EC 1.1.2.7). Catalysed by methanol dehydrogenase (cytochrome c) subunit 1: moxF (MSPGM_41490); methanol dehydrogenase (cytochrome c) subunit 2: moxI (MSPGM_41460).
  dTDP-6-deoxy-beta-L-talose <=> dTDP-L-rhamnose (R10279, EC 5.1.3.25). Catalysed by dTDP-L-rhamnose 4-epimerase: MSPGM_02230.
  Bacteriochlorophyll a <=> Geranylgeranyl bacteriochlorophyllide a. Bacteriochlorophyll a + 3 NADP+ <=> Geranylgeranyl bacteriochlorophyllide a + 3 NADPH + 3 H+ (R11226, EC 1.3.1.111). Catalysed by geranylgeranyl diphosphate/geranylgeranyl-bacteriochlorophyllide a reductase: bchP.
  UDP-glucose <=> D-Glucose 1-phosphate. UTP + D-Glucose 1-phosphate <=> Diphosphate + UDP-glucose (R00289, EC 2.7.7.9). Catalysed by UTP--glucose-1-phosphate uridylyltransferase: galU (MSPGM_32370).
  UDP-glucose <=> Sucrose 6'-phosphate. UDP-glucose + D-Fructose 6-phosphate <=> UDP + Sucrose 6'-phosphate (R00766, EC 2.4.1.14). Catalysed by sucrose-phosphate synthase: sps (MSPGM_01730).
  alpha,alpha'-Trehalose 6-phosphate <=> alpha,alpha-Trehalose. alpha,alpha'-Trehalose 6-phosphate + H2O <=> alpha,alpha-Trehalose + Orthophosphate (R02778, EC 3.1.3.12). Catalysed by trehalose 6-phosphate phosphatase: otsB (MSPGM_45150).
  Enzyme N6-(dihydrolipoyl)lysine + NAD+ <=> Enzyme N6-(lipoyl)lysine + NADH + H+ (R07618, EC 1.8.1.4). Catalysed by dihydrolipoyl dehydrogenase: lpdA, MSPGM_40800.

Other genes on the map:
  ppdK (MSPGM_28510): pyruvate, orthophosphate dikinase [K01006; EC 2.7.9.1]
  plsX (MSPGM_20330): phosphate acyltransferase [K03621; EC 2.3.1.274]

Modules complete in this genome:
  Valine/isoleucine biosynthesis, pyruvate => valine / 2-oxobutanoate => isoleucine (M00019)
  Cysteine biosynthesis, serine => cysteine (M00021)
  Shikimate pathway, phosphoenolpyruvate + erythrose-4P => chorismate (M00022)
  Tryptophan biosynthesis, chorismate => tryptophan (M00023)
  Histidine biosynthesis, PRPP => histidine (M00026)
  Threonine biosynthesis, aspartate => homoserine => threonine (M00018)
  Leucine biosynthesis, 2-oxoisovalerate => 2-oxoisocaproate (M00432)
  dTDP-L-Rha biosynthesis, Glc-1P => dTDP-L-Rha (M00793)
